Cardiolipin Biosynthesis CL(a-13:0/i-19:0/i-24:0/i-18:0) (SMP0047830, PW048736)

Organism: Homo sapiens
Category: Disease

Steps:
1. NADH + Dihydroxyacetone phosphate + Hydrogen Ion => NAD + Glycerol 3-phosphate; catalyst: Glycerol-3-phosphate dehydrogenase [NAD(+)], cytoplasmic (GPD1)
2. Anteisotridecanoyl-CoA + Glycerol 3-phosphate => Coenzyme A + LPA(a-13:0/0:0); catalyst: Glycerol-3-phosphate acyltransferase 1, mitochondrial (GPAM)
3. LPA(a-13:0/0:0) + Isononadecanoyl-CoA => Coenzyme A + PA(a-13:0/i-19:0); catalyst: 1-acyl-sn-glycerol-3-phosphate acyltransferase epsilon (AGPAT5)
4. Cytidine triphosphate + PA(a-13:0/i-19:0) => CDP-DG(a-13:0/i-19:0) + Pyrophosphate; catalyst: Phosphatidate cytidylyltransferase 2 (CDS2); EC 2.7.7.41
5. CDP-DG(a-13:0/i-19:0) + Glycerol 3-phosphate => Cytidine monophosphate + PGP(a-13:0/i-19:0); catalyst: CDP-diacylglycerol--glycerol-3-phosphate 3-phosphatidyltransferase, mitochondrial (PGS1); EC 2.7.8.5
6. Water + PGP(a-13:0/i-19:0) => PG(a-13:0/i-19:0) + Phosphate; catalyst: Phosphatidylglycerophosphatase and protein-tyrosine phosphatase 1 (PTPMT1)
7. PG(a-13:0/i-19:0) + CDP-DG(i-24:0/i-18:0) => Cytidine monophosphate + CL(a-13:0/i-19:0/i-24:0/i-18:0); catalyst: Cardiolipin synthase (CRLS1)

Linked pathways:
Glycolysis via Dihydroxyacetone phosphate

Proteins:
Phosphatidate cytidylyltransferase 2 (CDS2, O95674); Cardiolipin synthase (CRLS1, Q9UJA2); CDP-diacylglycerol--glycerol-3-phosphate 3-phosphatidyltransferase, mitochondrial (PGS1, Q32NB8); Glycerol-3-phosphate acyltransferase 1, mitochondrial (GPAM, Q9HCL2); Glycerol-3-phosphate dehydrogenase [NAD(+)], cytoplasmic (GPD1, P21695); Phosphatidylglycerophosphatase and protein-tyrosine phosphatase 1 (PTPMT1, Q8WUK0); 1-acyl-sn-glycerol-3-phosphate acyltransferase epsilon (AGPAT5, Q9NUQ2)

Metabolites:
Anteisotridecanoyl-CoA; CDP-DG(a-13:0/i-19:0); CDP-DG(i-24:0/i-18:0); CL(a-13:0/i-19:0/i-24:0/i-18:0); Coenzyme A; Cytidine monophosphate; Cytidine triphosphate; Dihydroxyacetone phosphate; Glycerol 3-phosphate; Hydrogen Ion; Isononadecanoyl-CoA; LPA(a-13:0/0:0); NAD; NADH; PA(a-13:0/i-19:0); PG(a-13:0/i-19:0); PGP(a-13:0/i-19:0); Phosphate; Pyrophosphate; Water

Description:
Cardiolipin (CL) is an important component of the inner mitochondrial membrane where it constitutes about 20% of the total lipid composition. It is essential for the optimal function of numerous enzymes that are involved in mitochondrial energy metabolism. (Wikipedia) Cardiolipin biosynthesis occurs mainly in the mitochondria, but there also exists an alternative synthesis route for CDP-diacylglycerol that takes place in the endoplasmic reticulum. This second route may supplement this pathway. All membrane-localized enzymes are coloured dark green in the image. First, dihydroxyacetone phosphate (or glycerone phosphate) from glycolysis is used by the cytosolic enzyme glycerol-3-phosphate dehydrogenase [NAD(+)] to synthesize sn-glycerol 3-phosphate. Second, the mitochondrial outer membrane enzyme glycerol-3-phosphate acyltransferase esterifies an acyl-group to the sn-1 position of sn-glycerol 3-phosphate to form 1-acyl-sn-glycerol 3-phosphate (lysophosphatidic acid or LPA). Third, the enzyme 1-acyl-sn-glycerol-3-phosphate acyltransferase converts LPA into phosphatidic acid (PA or 1,2-diacyl-sn-glycerol 3-phosphate) by esterifying an acyl-group to the sn-2 position of the glycerol backbone. PA is then transferred to the inner mitochondrial membrane to continue cardiolipin synthesis. Fourth, magnesium-dependent phosphatidate cytidylyltransferase catalyzes the conversion of PA into CDP-diacylglycerol. Fifth, CDP-diacylglycerol--glycerol-3-phosphate 3-phosphatidyltransferase synthesizes phosphatidylglycerophosphate (PGP). Sixth, phosphatidylglycerophosphatase and protein-tyrosine phosphatase dephosphorylates PGP to form phosphatidylglycerol (PG). Last, cardiolipin synthase catalyzes the synthesis of cardiolipin by transferring a phosphatidyl group from a second CDP-diacylglycerol to PG. It requires a divalent metal cation cofactor. Newly synthesized cardiolipins undergo remodeling, a process carried out by the enzyme tafazzin. A mutated tafazzin gene disrupts this post-synthetic remodeling and causes Barth syndrome (BTHS), an X-linked human disease (PMID: 16973164). BTHS patients seem to lack acyl specificity and consequently, many potential cardiolipin species can exist (PMID: 16226238).

References:
PMID 16678169, PMID 21173190, PMID 22409430, PMID 18238778, PMID 16460752, PMID 24549054, PMID 7772607, PMID 14702039, PMID 17974005